# Biosynthesis of cofactors - Ornithinimicrobium pratense
KEGG pathway serw01240
Organism: Ornithinimicrobium pratense (Prokaryotes > Bacteria > Actinomycetota > Ornithinimicrobium)
Genes are placed on KEGG's reference pathway by orthology. The organism may not use every step.
Class: Pathway map

Cobalamin biosynthesis, cobyrinate a,c-diamide => cobalamin (module M00122, complete in this genome):
1. Cob(II)yrinate a,c diamide => Adenosyl cobyrinate a,c diamide. 2 ATP + 2 Cob(II)yrinate a,c diamide + [Reduced NADPH---hemoprotein reductase] <=> 2 Triphosphate + 2 Adenosyl cobyrinate a,c diamide + [Oxidized NADPH---hemoprotein reductase] (R12184, EC 2.5.1.17). Catalysed by cob(I)alamin adenosyltransferase: FY030_03060.
2. Adenosyl cobyrinate a,c diamide => Adenosyl cobyrinate hexaamide. Adenosyl cobyrinate a,c diamide + 4 L-Glutamine + 4 ATP + 4 H2O <=> Adenosyl cobyrinate hexaamide + 4 L-Glutamate + 4 Orthophosphate + 4 ADP (R05225, EC 6.3.5.10). Catalysed by adenosylcobyric acid synthase: FY030_15575.
3. Adenosyl cobyrinate hexaamide => Adenosyl cobinamide. ATP + Adenosyl cobyrinate hexaamide + (R)-1-Aminopropan-2-ol <=> ADP + Orthophosphate + Adenosyl cobinamide (R07302, EC 6.3.1.10). Catalysed by adenosylcobinamide-phosphate synthase: cobD (FY030_15585).
4. Adenosyl cobinamide => Adenosyl cobinamide phosphate. Adenosyl cobinamide + ATP <=> Adenosyl cobinamide phosphate + ADP (R05221, EC 2.7.1.156). Catalysed by adenosylcobinamide kinase / adenosylcobinamide-phosphate guanylyltransferase: cobU (FY030_15590). Alternatively: Adenosyl cobinamide + GTP <=> Adenosyl cobinamide phosphate + GDP (R06558, EC 2.7.1.156). Catalysed by adenosylcobinamide kinase / adenosylcobinamide-phosphate guanylyltransferase: cobU.
Alternative to steps 3-4: Adenosyl cobyrinate hexaamide => Adenosyl cobinamide phosphate. Adenosyl cobyrinate hexaamide + D-1-Aminopropan-2-ol O-phosphate + ATP <=> Adenosyl cobinamide phosphate + ADP + Orthophosphate (R06529, EC 6.3.1.10). Catalysed by adenosylcobinamide-phosphate synthase: cobD.
5. Adenosyl cobinamide phosphate => Adenosine-GDP-cobinamide. Adenosyl cobinamide phosphate + GTP <=> Adenosine-GDP-cobinamide + Diphosphate (R05222, EC 2.7.7.62). Catalysed by adenosylcobinamide kinase / adenosylcobinamide-phosphate guanylyltransferase: cobU.
6. New starting compound: Dimethylbenzimidazole => N1-(5-Phospho-alpha-D-ribosyl)-5,6-dimethylbenzimidazole. Nicotinate D-ribonucleotide + Dimethylbenzimidazole <=> Nicotinate + N1-(5-Phospho-alpha-D-ribosyl)-5,6-dimethylbenzimidazole + H+ (R04148, EC 2.4.2.21). Catalysed by nicotinate-nucleotide--dimethylbenzimidazole phosphoribosyltransferase: cobT (FY030_15595).
7. N1-(5-Phospho-alpha-D-ribosyl)-5,6-dimethylbenzimidazole => alpha-Ribazole. N1-(5-Phospho-alpha-D-ribosyl)-5,6-dimethylbenzimidazole + H2O <=> alpha-Ribazole + Orthophosphate (R04594, EC 3.1.3.73). Catalysed by ribonuclease H / adenosylcobalamin/alpha-ribazole phosphatase: FY030_09100.
8. Adenosine-GDP-cobinamide + alpha-Ribazole => Cobamide coenzyme. Cobamide coenzyme + GMP <=> Adenosine-GDP-cobinamide + alpha-Ribazole (R05223, EC 2.7.8.26). Catalysed by adenosylcobinamide-GDP ribazoletransferase: cobS (FY030_15600).

Heme biosynthesis, bacteria, glutamyl-tRNA => coproporphyrin III => heme (module M00926, complete in this genome):
1. L-Glutamyl-tRNA(Glu) => (S)-4-Amino-5-oxopentanoate. L-Glutamyl-tRNA(Glu) + NADPH + H+ <=> (S)-4-Amino-5-oxopentanoate + tRNA(Glu) + NADP+ (R04109, EC 1.2.1.70). Catalysed by glutamyl-tRNA reductase: FY030_01920.
2. (S)-4-Amino-5-oxopentanoate => 5-Aminolevulinate. 5-Aminolevulinate <=> (S)-4-Amino-5-oxopentanoate (R02272, EC 5.4.3.8). Catalysed by glutamate-1-semialdehyde 2,1-aminomutase: hemL (FY030_01945).
3. 5-Aminolevulinate => Porphobilinogen. 2 5-Aminolevulinate <=> Porphobilinogen + 2 H2O (R00036, EC 4.2.1.24). Catalysed by porphobilinogen synthase: hemB (FY030_01935).
4. Porphobilinogen => Hydroxymethylbilane. 4 Porphobilinogen + H2O <=> Hydroxymethylbilane + 4 Ammonia (R00084, EC 2.5.1.61). Catalysed by hydroxymethylbilane synthase: hemC (FY030_01925).
5. Hydroxymethylbilane => Uroporphyrinogen III. Hydroxymethylbilane <=> Uroporphyrinogen III + H2O (R03165, EC 4.2.1.75). Catalysed by uroporphyrinogen III methyltransferase / synthase: FY030_01930.
6. Uroporphyrinogen III => Coproporphyrinogen III. Uroporphyrinogen III <=> Coproporphyrinogen III + 4 CO2 (R03197, EC 4.1.1.37). Catalysed by uroporphyrinogen decarboxylase: hemE (FY030_06335).
7. Coproporphyrinogen III => Coproporphyrin III. Coproporphyrinogen III + 3 Oxygen <=> Coproporphyrin III + 3 Hydrogen peroxide (R04178, EC 1.3.3.15). Catalysed by protoporphyrinogen/coproporphyrinogen III oxidase: hemG (FY030_06360).
8. Coproporphyrin III => Fe-coproporphyrin III. Fe-coproporphyrin III + 2 H+ <=> Coproporphyrin III + Fe2+ (R11329, EC 4.99.1.9). Catalysed by protoporphyrin/coproporphyrin ferrochelatase: FY030_06020.
9. Fe-coproporphyrin III => Heme. Fe-coproporphyrin III + 2 Hydrogen peroxide <=> Heme + 2 CO2 + 4 H2O (R11522, EC 1.3.98.5). Catalysed by hydrogen peroxide-dependent heme synthase: FY030_06365.

Pyrimidine ribonucleotide biosynthesis, UMP => UDP/UTP,CDP/CTP (module M00052, complete in this genome):
1. UMP <=> UDP. ATP + UMP <=> ADP + UDP (R00158, EC 2.7.4.22). Catalysed by uridylate kinase: FY030_09785.
2. UDP <=> UTP. ATP + UDP <=> ADP + UTP (R00156, EC 2.7.4.6). Catalysed by nucleoside-diphosphate kinase: FY030_03830.
3. UTP => CTP. ATP + UTP + Ammonia <=> ADP + Orthophosphate + CTP (R00571, EC 6.3.4.2). Catalysed by CTP synthase: FY030_08865. Alternatively: ATP + UTP + L-Glutamine + H2O <=> ADP + Orthophosphate + CTP + L-Glutamate (R00573, EC 6.3.4.2). Catalysed by CTP synthase: FY030_08865.
4. CTP <=> CDP. ATP + CDP <=> ADP + CTP (R00570, EC 2.7.4.6). Catalysed by nucleoside-diphosphate kinase: FY030_03830.

Coenzyme A biosynthesis, pantothenate => CoA (module M00120, complete in this genome):
1. Pantothenate => D-4'-Phosphopantothenate. ATP + Pantothenate <=> ADP + D-4'-Phosphopantothenate (R03018, EC 2.7.1.33). Catalysed by type I pantothenate kinase: FY030_02690.
2. D-4'-Phosphopantothenate => (R)-4'-Phosphopantothenoyl-L-cysteine. CTP + D-4'-Phosphopantothenate + L-Cysteine <=> CMP + Diphosphate + (R)-4'-Phosphopantothenoyl-L-cysteine (R04231, EC 6.3.2.5). Catalysed by phosphopantothenoylcysteine decarboxylase / phosphopantothenate---cysteine ligase: coaBC (FY030_08715).
3. (R)-4'-Phosphopantothenoyl-L-cysteine => Pantetheine 4'-phosphate. (R)-4'-Phosphopantothenoyl-L-cysteine <=> Pantetheine 4'-phosphate + CO2 (R03269, EC 4.1.1.36). Catalysed by phosphopantothenoylcysteine decarboxylase / phosphopantothenate---cysteine ligase: coaBC.
4. Pantetheine 4'-phosphate => Dephospho-CoA. ATP + Pantetheine 4'-phosphate <=> Diphosphate + Dephospho-CoA (R03035, EC 2.7.7.3). Catalysed by pantetheine-phosphate adenylyltransferase: coaD (FY030_09985).
5. Dephospho-CoA => CoA. ATP + Dephospho-CoA <=> ADP + CoA (R00130, EC 2.7.1.24). Catalysed by dephospho-CoA kinase: FY030_04805.

Adenine ribonucleotide biosynthesis, IMP => ADP,ATP (module M00049, complete in this genome):
1. IMP => N6-(1,2-Dicarboxyethyl)-AMP. GTP + IMP + L-Aspartate <=> GDP + Orthophosphate + N6-(1,2-Dicarboxyethyl)-AMP (R01135, EC 6.3.4.4). Catalysed by adenylosuccinate synthase: FY030_01375.
2. N6-(1,2-Dicarboxyethyl)-AMP => AMP. N6-(1,2-Dicarboxyethyl)-AMP <=> Fumarate + AMP (R01083, EC 4.3.2.2). Catalysed by adenylosuccinate lyase: purB (FY030_00955).
3. AMP => ADP. ATP + AMP <=> 2 ADP (R00127, EC 2.7.4.3). Catalysed by adenylate kinase: FY030_11850.
4. ADP => ATP. ATP + NDP <=> ADP + Nucleoside triphosphate (R00331, EC 2.7.4.6). Catalysed by nucleoside-diphosphate kinase: FY030_03830.

C1-unit interconversion, prokaryotes (module M00140, complete in this genome):
1. Tetrahydrofolate => 5,10-Methylenetetrahydrofolate. 5,10-Methylenetetrahydrofolate + Glycine + H2O <=> Tetrahydrofolate + L-Serine (R00945, EC 2.1.2.1). Catalysed by glycine hydroxymethyltransferase: FY030_02990.
2. 5,10-Methylenetetrahydrofolate <=> 5,10-Methenyltetrahydrofolate. 5,10-Methylenetetrahydrofolate + NADP+ <=> 5,10-Methenyltetrahydrofolate + NADPH (R01220, EC 1.5.1.5). Catalysed by methylenetetrahydrofolate dehydrogenase (NADP+) / methenyltetrahydrofolate cyclohydrolase: FY030_10795.
3. 5,10-Methenyltetrahydrofolate <=> 10-Formyltetrahydrofolate. 5,10-Methenyltetrahydrofolate + H2O <=> 10-Formyltetrahydrofolate + H+ (R01655, EC 3.5.4.9). Catalysed by methylenetetrahydrofolate dehydrogenase (NADP+) / methenyltetrahydrofolate cyclohydrolase: FY030_10795.
4. 10-Formyltetrahydrofolate => Tetrahydrofolate. Tetrahydrofolate + Formate + ATP <=> ADP + Orthophosphate + 10-Formyltetrahydrofolate (R00943, EC 6.3.4.3). Catalysed by formate--tetrahydrofolate ligase: FY030_12645.

Lipoic acid biosynthesis, plants and bacteria, octanoyl-ACP => dihydrolipoyl-E2/H (module M00881, complete in this genome):
1. Octanoyl-[acp] => [Lipoyl-carrier protein E2]-N6-octanoyl-L-lysine. Octanoyl-[acp] + Lipoyl-carrier protein E2 <=> [Lipoyl-carrier protein E2]-N6-octanoyl-L-lysine + Acyl-carrier protein (R12427, EC 2.3.1.181). Catalysed by lipoyl(octanoyl) transferase: lipB (FY030_05365).
2. [Lipoyl-carrier protein E2]-N6-octanoyl-L-lysine => Enzyme N6-(dihydrolipoyl)lysine. [Lipoyl-carrier protein E2]-N6-octanoyl-L-lysine + [Fe-S] cluster scaffold protein carrying a [4Fe-4S]2+ cluster + 2 S-Adenosyl-L-methionine + 2 Reduced [2Fe-2S] ferredoxin + 8 H+ <=> Enzyme N6-(dihydrolipoyl)lysine + [Fe-S] cluster scaffold protein + 2 Hydrogen sulfide + 4 Fe2+ + 2 L-Methionine + 2 5'-Deoxyadenosine + 2 Oxidized [2Fe-2S] ferredoxin (R12423, EC 2.8.1.8). Catalysed by lipoyl synthase: lipA (FY030_05335).
3. From the substrate of step 1: Octanoyl-[acp] => [Glycine cleavage system H]-N6-octanoyl-L-lysine. Octanoyl-[acp] + Glycine cleavage system H <=> [Glycine cleavage system H]-N6-octanoyl-L-lysine + Acyl-carrier protein (R12428, EC 2.3.1.181). Catalysed by lipoyl(octanoyl) transferase: lipB.
4. [Glycine cleavage system H]-N6-octanoyl-L-lysine => Dihydrolipoylprotein. [Glycine cleavage system H]-N6-octanoyl-L-lysine + [Fe-S] cluster scaffold protein carrying a [4Fe-4S]2+ cluster + 2 S-Adenosyl-L-methionine + 2 Reduced [2Fe-2S] ferredoxin + 8 H+ <=> Dihydrolipoylprotein + [Fe-S] cluster scaffold protein + 2 Hydrogen sulfide + 4 Fe2+ + 2 L-Methionine + 2 5'-Deoxyadenosine + 2 Oxidized [2Fe-2S] ferredoxin (R12424, EC 2.8.1.8). Catalysed by lipoyl synthase: lipA.

Cobalamin biosynthesis, aerobic, uroporphyrinogen III => precorrin 2 => cobyrinate a,c-diamide (module M00925, partly present):
1. Uroporphyrinogen III => Precorrin 2. 2 S-Adenosyl-L-methionine + Uroporphyrinogen III <=> 2 S-Adenosyl-L-homocysteine + Precorrin 2 (R03194, EC 2.1.1.107). Catalysed by uroporphyrin-III C-methyltransferase: cobA (FY030_12860); uroporphyrinogen III methyltransferase / synthase: FY030_01930.
2. Precorrin 2 => Precorrin 3A. S-Adenosyl-L-methionine + Precorrin 2 <=> S-Adenosyl-L-homocysteine + Precorrin 3A + H+ (R03948, EC 2.1.1.130). Catalysed by precorrin-2 C20-methyltransferase / precorrin-3B C17-methyltransferase: FY030_12835.
3. Precorrin 3A => Precorrin 3B. Precorrin 3A + Oxygen + NADH + H+ <=> Precorrin 3B + NAD+ + H2O (R05217, EC 1.14.13.83). Catalysed by precorrin-3B synthase: FY030_12825.
4. Precorrin 3B => Precorrin 4. S-Adenosyl-L-methionine + Precorrin 3B <=> S-Adenosyl-L-homocysteine + Precorrin 4 (R05180, EC 2.1.1.131). Catalysed by precorrin-2 C20-methyltransferase / precorrin-3B C17-methyltransferase: FY030_12835.
5. Precorrin 4 => Precorrin 5. S-Adenosyl-L-methionine + Precorrin 4 <=> S-Adenosyl-L-homocysteine + Precorrin 5 (R05181, EC 2.1.1.133). Catalysed by precorrin-4/cobalt-precorrin-4 C11-methyltransferase: FY030_12840.
6. Precorrin 5 => Precorrin 6X. Precorrin 6X + Acetate + S-Adenosyl-L-homocysteine <=> Precorrin 5 + S-Adenosyl-L-methionine + H2O (R05219, EC 2.1.1.152). Catalysed by precorrin-6A synthase: FY030_12820.
7. Precorrin 6X => Precorrin 6Y. Precorrin 6Y + NADP+ <=> Precorrin 6X + NADPH + H+ (R05150, EC 1.3.1.54). Catalysed by precorrin-6A/cobalt-precorrin-6A reductase: FY030_12790.
8. Precorrin 6Y => Precorrin 8X. 2 S-Adenosyl-L-methionine + Precorrin 6Y <=> 2 S-Adenosyl-L-homocysteine + Precorrin 8X + CO2 (R05149, EC 2.1.1.132). Catalysed by precorrin-6B C5,15-methyltransferase / cobalt-precorrin-6B C5,C15-methyltransferase: cbiE (FY030_12845).
9. Precorrin 8X <=> Hydrogenobyrinate (R05177, EC 5.4.99.61). Catalysed by precorrin-8X/cobalt-precorrin-8 methylmutase: FY030_12830.
10. Hydrogenobyrinate => Hydrogenobyrinate a,c diamide. Hydrogenobyrinate + 2 L-Glutamine + 2 ATP + 2 H2O <=> Hydrogenobyrinate a,c diamide + 2 Orthophosphate + 2 L-Glutamate + 2 ADP (R05224, EC 6.3.5.9). Catalysed by cobyrinic acid a,c-diamide synthase: FY030_12855.
11. Hydrogenobyrinate a,c diamide => Cob(II)yrinate a,c diamide. Hydrogenobyrinate a,c diamide + Cobalt ion + ATP + H2O <=> Cob(II)yrinate a,c diamide + Orthophosphate + ADP + H+ (R05227, EC 6.6.1.2). Catalysed by cobaltochelatase CobN: cobN (FY030_12795).

Heme biosynthesis, plants and bacteria, glutamate => heme (module M00121, partly present):
1. L-Glutamate => L-Glutamyl-tRNA(Glu). tRNA(Glu) + L-Glutamate + ATP <=> L-Glutamyl-tRNA(Glu) + Diphosphate + AMP (R05578, EC 6.1.1.17). Catalysed by glutamyl-tRNA synthetase: FY030_10070.
2. L-Glutamyl-tRNA(Glu) => (S)-4-Amino-5-oxopentanoate. Reaction R04109 (FY030_01920), as in step 1 of module M00926.
3. (S)-4-Amino-5-oxopentanoate => 5-Aminolevulinate. Reaction R02272 (hemL), as in step 2 of module M00926.
4. 5-Aminolevulinate => Porphobilinogen. Reaction R00036 (hemB), as in step 3 of module M00926.
5. Porphobilinogen => Hydroxymethylbilane. Reaction R00084 (hemC), as in step 4 of module M00926.
6. Hydroxymethylbilane => Uroporphyrinogen III. Reaction R03165 (FY030_01930), as in step 5 of module M00926.
7. Uroporphyrinogen III => Coproporphyrinogen III. Reaction R03197 (hemE), as in step 6 of module M00926.
8. Coproporphyrinogen III => Protoporphyrinogen IX. Reaction R03220 or R06895. No gene is listed for this step.
9. Protoporphyrinogen IX => Protoporphyrin. Protoporphyrinogen IX + 3 Oxygen <=> Protoporphyrin + 3 Hydrogen peroxide (R03222, EC 1.3.3.4). Catalysed by protoporphyrinogen/coproporphyrinogen III oxidase: hemG.
10. Protoporphyrin => Heme. Protoporphyrin + Fe2+ <=> Heme + 2 H+ (R00310, EC 4.98.1.1). Catalysed by protoporphyrin/coproporphyrin ferrochelatase: FY030_06020.

De novo pyrimidine biosynthesis, glutamine (+ PRPP) => UMP (module M00051, partly present):
1. L-Glutamine => Carbamoyl phosphate. 2 ATP + L-Glutamine + HCO3- + H2O <=> 2 ADP + Orthophosphate + L-Glutamate + Carbamoyl phosphate (R00575, EC 6.3.5.5). Catalysed by carbamoyl-phosphate synthase large subunit: carB (FY030_08750); carbamoyl-phosphate synthase small subunit: carA (FY030_08755).
2. Carbamoyl phosphate => N-Carbamoyl-L-aspartate. Carbamoyl phosphate + L-Aspartate <=> Orthophosphate + N-Carbamoyl-L-aspartate (R01397, EC 2.1.3.2). Catalysed by aspartate carbamoyltransferase catalytic subunit: FY030_08765.
3. N-Carbamoyl-L-aspartate => (S)-Dihydroorotate. (S)-Dihydroorotate + H2O <=> N-Carbamoyl-L-aspartate (R01993, EC 3.5.2.3). Catalysed by dihydroorotase: FY030_08760.
4. (S)-Dihydroorotate => Orotate. (S)-Dihydroorotate + Quinone <=> Orotate + Hydroquinone (R01868, EC 1.3.5.2). Catalysed by dihydroorotate dehydrogenase: FY030_10760. Alternatively: (S)-Dihydroorotate + NAD+ <=> Orotate + H+ + NADH (R01869, EC 1.3.1.14). Catalysed by dihydroorotate dehydrogenase electron transfer subunit: FY030_08745; dihydroorotate dehydrogenase (NAD+) catalytic subunit: FY030_08740.
5. Orotate + 5-Phospho-alpha-D-ribose 1-diphosphate => Orotidine 5'-phosphate. Orotidine 5'-phosphate + Diphosphate <=> Orotate + 5-Phospho-alpha-D-ribose 1-diphosphate (R01870, EC 2.4.2.10). Catalysed by orotate phosphoribosyltransferase: FY030_01345.
6. Orotidine 5'-phosphate => UMP. Orotidine 5'-phosphate <=> UMP + CO2 (R00965, EC 4.1.1.23). Catalysed by orotidine-5'-phosphate decarboxylase: pyrF (FY030_08735).

Menaquinone biosynthesis, chorismate (+ polyprenyl-PP) => menaquinol (module M00116, partly present):
1. Chorismate <=> Isochorismate (R01717, EC 5.4.4.2). Catalysed by menaquinone-specific isochorismate synthase: FY030_12475.
2. Isochorismate => 2-Succinyl-5-enolpyruvyl-6-hydroxy-3-cyclohexene-1-carboxylate. Isochorismate + 2-Oxoglutarate <=> 2-Succinyl-5-enolpyruvyl-6-hydroxy-3-cyclohexene-1-carboxylate + CO2 (R08165, EC 2.2.1.9). Catalysed by 2-succinyl-5-enolpyruvyl-6-hydroxy-3-cyclohexene-1-carboxylate synthase: menD (FY030_12490).
3. 2-Succinyl-5-enolpyruvyl-6-hydroxy-3-cyclohexene-1-carboxylate => (1R,6R)-6-Hydroxy-2-succinylcyclohexa-2,4-diene-1-carboxylate. Reaction R08166. No gene is listed for this step.
4. (1R,6R)-6-Hydroxy-2-succinylcyclohexa-2,4-diene-1-carboxylate => 2-Succinylbenzoate. 2-Succinylbenzoate + H2O <=> (1R,6R)-6-Hydroxy-2-succinylcyclohexa-2,4-diene-1-carboxylate (R04031, EC 4.2.1.113). Catalysed by o-succinylbenzoate synthase: FY030_02020, menC (FY030_06765), menC (FY030_12975).
5. 2-Succinylbenzoate => 2-Succinylbenzoyl-CoA. ATP + 2-Succinylbenzoate + CoA <=> AMP + Diphosphate + 2-Succinylbenzoyl-CoA (R04030, EC 6.2.1.26). Catalysed by o-succinylbenzoate---CoA ligase: FY030_01990.
6. 2-Succinylbenzoyl-CoA => 1,4-Dihydroxy-2-naphthoyl-CoA. 2-Succinylbenzoyl-CoA <=> 1,4-Dihydroxy-2-naphthoyl-CoA + H2O (R07263, EC 4.1.3.36). Catalysed by naphthoate synthase: FY030_02000.
7. 1,4-Dihydroxy-2-naphthoyl-CoA => 1,4-Dihydroxy-2-naphthoate. Reaction R07262. No gene is listed for this step.
8. 1,4-Dihydroxy-2-naphthoate + all-trans-Polyprenyl diphosphate => Demethylmenaquinol. all-trans-Polyprenyl diphosphate + 1,4-Dihydroxy-2-naphthoate <=> Demethylmenaquinol + Diphosphate + CO2 (R10757, EC 2.5.1.74). Catalysed by 1,4-dihydroxy-2-naphthoate polyprenyltransferase: FY030_01980.
9. Demethylmenaquinol => Menaquinol. Demethylmenaquinol + S-Adenosyl-L-methionine <=> Menaquinol + S-Adenosyl-L-homocysteine (R09736, EC 2.1.1.163). Catalysed by demethylmenaquinone methyltransferase / 2-methoxy-6-polyprenyl-1,4-benzoquinol methylase: FY030_12470.

Molybdenum cofactor biosynthesis, GTP => molybdenum cofactor (module M00880, partly present):
1. GTP => (8S)-3',8-Cyclo-7,8-dihydroguanosine 5'-triphosphate. GTP + S-Adenosyl-L-methionine + Reduced acceptor <=> (8S)-3',8-Cyclo-7,8-dihydroguanosine 5'-triphosphate + 5'-Deoxyadenosine + L-Methionine + Acceptor (R09394, EC 4.1.99.22). Catalysed by GTP 3',8-cyclase: moaA (FY030_15125).
2. (8S)-3',8-Cyclo-7,8-dihydroguanosine 5'-triphosphate => Precursor Z. (8S)-3',8-Cyclo-7,8-dihydroguanosine 5'-triphosphate + H2O <=> Precursor Z + Diphosphate (R11372, EC 4.6.1.17). Catalysed by cyclic pyranopterin monophosphate synthase: moaC (FY030_02290).
3. Precursor Z => Molybdopterin. Precursor Z + 2 Thiocarboxy-[sulfur-carrier protein] <=> Molybdopterin + 2 Sulfur-carrier protein (R09395, EC 2.8.1.12). Catalysed by molybdopterin synthase catalytic subunit: FY030_11040.
4. Molybdopterin => Adenylated molybdopterin. Reaction R09726. No gene is listed for this step.
5. Adenylated molybdopterin => Molybdoenzyme molybdenum cofactor. Adenylated molybdopterin + Molybdate <=> Molybdoenzyme molybdenum cofactor + AMP + H2O (R09735, EC 2.10.1.1). Catalysed by molybdopterin molybdotransferase: FY030_02285.

Thiamine biosynthesis, archaea, AIR (+ NAD+) => TMP/TPP (module M00896, partly present):
1. Glycine + NAD+ => ADP-5-ethyl-4-methylthiazole-2-carboxylate. Reaction R12026. No gene is listed for this step.
2. ADP-5-ethyl-4-methylthiazole-2-carboxylate => 2-(2-Carboxy-4-methylthiazol-5-yl)ethyl phosphate. Reaction R10711. No gene is listed for this step.
3. New starting compound: Aminoimidazole ribotide => 4-Amino-2-methyl-5-(phosphooxymethyl)pyrimidine. Reaction R03472. No gene is listed for this step.
4. 4-Amino-2-methyl-5-(phosphooxymethyl)pyrimidine => 4-Amino-5-hydroxymethyl-2-methylpyrimidine diphosphate. ATP + 4-Amino-2-methyl-5-(phosphooxymethyl)pyrimidine <=> ADP + 4-Amino-5-hydroxymethyl-2-methylpyrimidine diphosphate (R04509, EC 2.7.4.7). Catalysed by hydroxymethylpyrimidine/phosphomethylpyrimidine kinase: thiD (FY030_06175).
5. 4-Amino-5-hydroxymethyl-2-methylpyrimidine diphosphate + 2-(2-Carboxy-4-methylthiazol-5-yl)ethyl phosphate => Thiamin monophosphate. 4-Amino-5-hydroxymethyl-2-methylpyrimidine diphosphate + 2-(2-Carboxy-4-methylthiazol-5-yl)ethyl phosphate <=> Thiamin monophosphate + Diphosphate + CO2 (R10712, EC 2.5.1.3). Catalysed by thiamine-phosphate pyrophosphorylase: thiE (FY030_06180).
6. Thiamin monophosphate => Thiamin diphosphate. ATP + Thiamin monophosphate <=> ADP + Thiamin diphosphate (R00617, EC 2.7.4.16). Catalysed by thiamine-monophosphate kinase: thiL (FY030_10015).

Further reactions:
Cobalt-sirohydrochlorin => Cobalt-factor III. Cobalt-sirohydrochlorin + S-Adenosyl-L-methionine <=> Cobalt-factor III + S-Adenosyl-L-homocysteine (R05808, EC 2.1.1.151). Catalysed by precorrin-2 C20-methyltransferase / precorrin-3B C17-methyltransferase: FY030_12835.
Cobalt-precorrin 4 => Cobalt-precorrin 5A. Cobalt-precorrin 4 + S-Adenosyl-L-methionine <=> Cobalt-precorrin 5A + S-Adenosyl-L-homocysteine (R05810, EC 2.1.1.271). Catalysed by precorrin-4/cobalt-precorrin-4 C11-methyltransferase: FY030_12840.
Cobalt-precorrin 6 => Cobalt-dihydro-precorrin 6. Cobalt-precorrin 6 + NADH + H+ <=> Cobalt-dihydro-precorrin 6 + NAD+ (R05812, EC 1.3.1.106). Catalysed by precorrin-6A/cobalt-precorrin-6A reductase: FY030_12790.
Cobalt-dihydro-precorrin 6 => Cobalt-precorrin 7. Cobalt-dihydro-precorrin 6 + S-Adenosyl-L-methionine <=> Cobalt-precorrin 7 + S-Adenosyl-L-homocysteine + CO2 (R07774, EC 2.1.1.196). Catalysed by precorrin-6B C5,15-methyltransferase / cobalt-precorrin-6B C5,C15-methyltransferase: cbiE.
Cobalt-precorrin 7 => Cobalt-precorrin 8. Cobalt-precorrin 7 + S-Adenosyl-L-methionine <=> Cobalt-precorrin 8 + S-Adenosyl-L-homocysteine (R07775, EC 2.1.1.289). Catalysed by precorrin-6B C5,15-methyltransferase / cobalt-precorrin-6B C5,C15-methyltransferase: cbiE.
Cobalt-precorrin 8 <=> Cobyrinate (R05814, EC 5.4.99.60). Catalysed by precorrin-8X/cobalt-precorrin-8 methylmutase: FY030_12830.
Cobyrinate => Cob(II)yrinate a,c diamide. Cobyrinate + 2 L-Glutamine + 2 ATP + 2 H2O <=> Cob(II)yrinate a,c diamide + 2 L-Glutamate + 2 ADP + 2 Orthophosphate (R05815, EC 6.3.5.11). Catalysed by cobyrinic acid a,c-diamide synthase: FY030_12855.
Malonyl-[acp] methyl ester => 3-Ketoglutaryl-[acp] methyl ester. Malonyl-[acp] methyl ester + Malonyl-[acyl-carrier protein] <=> 3-Ketoglutaryl-[acp] methyl ester + CO2 + Acyl-carrier protein (R10115, EC 2.3.1.179). Catalysed by 3-oxoacyl-[acyl-carrier-protein] synthase II: fabF (FY030_09160).
3-Ketoglutaryl-[acp] methyl ester => 3-Hydroxyglutaryl-[acp] methyl ester. 3-Ketoglutaryl-[acp] methyl ester + NADPH + H+ <=> 3-Hydroxyglutaryl-[acp] methyl ester + NADP+ (R10116, EC 1.1.1.100). Catalysed by 3-oxoacyl-[acyl-carrier protein] reductase: FY030_00080, FY030_08325, FY030_08345, FY030_12125, FY030_15415.
Glutaryl-[acp] methyl ester => 3-Ketopimeloyl-[acp] methyl ester. Glutaryl-[acp] methyl ester + Malonyl-[acyl-carrier protein] <=> 3-Ketopimeloyl-[acp] methyl ester + CO2 + Acyl-carrier protein (R10119, EC 2.3.1.179). Catalysed by 3-oxoacyl-[acyl-carrier-protein] synthase II: fabF.
3-Ketopimeloyl-[acp] methyl ester => 3-Hydroxypimeloyl-[acp] methyl ester. 3-Ketopimeloyl-[acp] methyl ester + NADPH + H+ <=> 3-Hydroxypimeloyl-[acp] methyl ester + NADP+ (R10120, EC 1.1.1.100). Catalysed by 3-oxoacyl-[acyl-carrier protein] reductase: FY030_00080, FY030_08325, FY030_08345, FY030_12125, FY030_15415.
Riboflavin => FMN. ATP + Riboflavin <=> ADP + FMN (R00549, EC 2.7.1.26). Catalysed by riboflavin kinase / FMN adenylyltransferase: FY030_09600.
FMN => FAD. ATP + FMN <=> Diphosphate + FAD (R00161, EC 2.7.7.2). Catalysed by riboflavin kinase / FMN adenylyltransferase: FY030_09600.
2-Methoxy-6-all-trans-polyprenyl-1,4-benzoquinol => 5-Methoxy-2-methyl-3-(all-trans-polyprenyl)benzene-1,4-diol. S-Adenosyl-L-methionine + 2-Methoxy-6-all-trans-polyprenyl-1,4-benzoquinol <=> S-Adenosyl-L-homocysteine + 5-Methoxy-2-methyl-3-(all-trans-polyprenyl)benzene-1,4-diol (R09737, EC 2.1.1.201). Catalysed by demethylmenaquinone methyltransferase / 2-methoxy-6-polyprenyl-1,4-benzoquinol methylase: FY030_12470.
L-Tryptophan => L-Formylkynurenine. L-Tryptophan + Oxygen <=> L-Formylkynurenine (R00678, EC 1.13.11.11). Catalysed by tryptophan 2,3-dioxygenase: kynA (FY030_04120).
3-Hydroxy-L-kynurenine => 3-Hydroxyanthranilate. 3-Hydroxy-L-kynurenine + H2O <=> 3-Hydroxyanthranilate + L-Alanine (R02668, EC 3.7.1.3). Catalysed by kynureninase: FY030_04125.
Nicotinate D-ribonucleotide => Deamino-NAD+. ATP + Nicotinate D-ribonucleotide <=> Diphosphate + Deamino-NAD+ (R03005, EC 2.7.7.18). Catalysed by nicotinate-nucleotide adenylyltransferase: FY030_09525.
Deamino-NAD+ => NAD+. ATP + Deamino-NAD+ + Ammonia <=> AMP + Diphosphate + NAD+ (R00189, EC 6.3.1.5). Catalysed by NAD+ synthase: nadE (FY030_06350).
D-Fructose 6-phosphate => D-Mannose 6-phosphate. D-Mannose 6-phosphate <=> D-Fructose 6-phosphate (R00772, EC 5.3.1.8). Catalysed by mannose-6-phosphate isomerase: FY030_13275.
7,8-Dihydroneopterin => 6-(Hydroxymethyl)-7,8-dihydropterin. 7,8-Dihydroneopterin <=> Glycolaldehyde + 6-(Hydroxymethyl)-7,8-dihydropterin (R03504, EC 4.1.2.25). Catalysed by dihydroneopterin aldolase / 2-amino-4-hydroxy-6-hydroxymethyldihydropteridine diphosphokinase: folK (FY030_01750).
6-(Hydroxymethyl)-7,8-dihydropterin => Dihydropteroate. 6-(Hydroxymethyl)-7,8-dihydropterin + 4-Aminobenzoate <=> Dihydropteroate + H2O (R03066, EC 2.5.1.15). Catalysed by dihydropteroate synthase: folP (FY030_01745).
6-Hydroxymethyl-7,8-dihydropterin diphosphate => Dihydropteroate. 6-Hydroxymethyl-7,8-dihydropterin diphosphate + 4-Aminobenzoate <=> Diphosphate + Dihydropteroate (R03067, EC 2.5.1.15). Catalysed by dihydropteroate synthase: folP.
Dihydropteroate => Dihydrofolate. ATP + Dihydropteroate + L-Glutamate <=> ADP + Orthophosphate + Dihydrofolate (R02237, EC 6.3.2.12, 6.3.2.17). Catalysed by dihydrofolate synthase / folylpolyglutamate synthase: FY030_03800.
Dihydrofolate <=> Tetrahydrofolate. Tetrahydrofolate + NAD+ <=> Dihydrofolate + NADH + H+ (R00936, EC 1.5.1.3). Catalysed by dihydrofolate reductase: FY030_10600.
Dihydrofolate <=> Tetrahydrofolate. Tetrahydrofolate + NADP+ <=> Dihydrofolate + NADPH + H+ (R00939, EC 1.5.1.3). Catalysed by dihydrofolate reductase: FY030_10600.
D-Glucose 1-phosphate => UDP-glucose. UTP + D-Glucose 1-phosphate <=> Diphosphate + UDP-glucose (R00289, EC 2.7.7.9). Catalysed by UTP--glucose-1-phosphate uridylyltransferase: FY030_05665.
UDP-glucose => UDP-glucuronate. UDP-glucose + H2O + 2 NAD+ <=> UDP-glucuronate + 2 NADH + 2 H+ (R00286, EC 1.1.1.22). Catalysed by UDPglucose 6-dehydrogenase: FY030_16030.
2-Oxo-3-hydroxy-4-phosphobutanoate <=> O-Phospho-4-hydroxy-L-threonine. O-Phospho-4-hydroxy-L-threonine + 2-Oxoglutarate <=> 2-Oxo-3-hydroxy-4-phosphobutanoate + L-Glutamate (R05085, EC 2.6.1.52). Catalysed by phosphoserine aminotransferase: serC (FY030_09570).
Pyridoxine phosphate => Pyridoxal phosphate. Pyridoxine phosphate + Oxygen <=> Hydrogen peroxide + Pyridoxal phosphate (R00278, EC 1.4.3.5). Catalysed by pyridoxamine 5'-phosphate oxidase: pdxH (FY030_02065).
(2S)-2-Phospholactate => (2S)-Lactyl-2-diphospho-5'-guanosine. (2S)-2-Phospholactate + GTP <=> (2S)-Lactyl-2-diphospho-5'-guanosine + Diphosphate (R09397, EC 2.7.7.68). Catalysed by 2-phospho-L-lactate/phosphoenolpyruvate guanylyltransferase: cofC (FY030_10045).
(2S)-Lactyl-2-diphospho-5'-guanosine + 7,8-Didemethyl-8-hydroxy-5-deazariboflavin => Coenzyme F420-0. 7,8-Didemethyl-8-hydroxy-5-deazariboflavin + (2S)-Lactyl-2-diphospho-5'-guanosine <=> Coenzyme F420-0 + GMP (R09398, EC 2.7.8.28). Catalysed by LPPG:FO 2-phospho-L-lactate transferase: FY030_04075.
L-Valine <=> 3-Methyl-2-oxobutanoic acid. L-Valine + 2-Oxoglutarate <=> 3-Methyl-2-oxobutanoic acid + L-Glutamate (R01214, EC 2.6.1.42). Catalysed by branched-chain amino acid aminotransferase: FY030_03270, FY030_07245.
3-Aminopropanal => beta-Alanine. 3-Aminopropanal + NAD+ + H2O <=> beta-Alanine + NADH + H+ (R00904, EC 1.2.1.3). Catalysed by aldehyde dehydrogenase (NAD+): FY030_06990.
D-Ribose 5-phosphate + D-Glyceraldehyde 3-phosphate + L-Glutamine => Pyridoxal phosphate. D-Ribose 5-phosphate + D-Glyceraldehyde 3-phosphate + L-Glutamine <=> Pyridoxal phosphate + L-Glutamate + 3 H2O + Orthophosphate (R10089, EC 4.3.3.6). Catalysed by pyridoxal 5'-phosphate synthase pdxS subunit: pdxS (FY030_07345); pyridoxal 5'-phosphate synthase pdxT subunit: pdxT (FY030_07350).
Chorismate => 4-Amino-4-deoxychorismate. Chorismate + L-Glutamine <=> 4-Amino-4-deoxychorismate + L-Glutamate (R01716, EC 2.6.1.85). Catalysed by para-aminobenzoate synthetase: pabB (FY030_13605).
Heme => Heme O. Heme + H2O + trans,trans-Farnesyl diphosphate <=> Heme O + Diphosphate (R07411, EC 2.5.1.141). Catalysed by heme o synthase: FY030_08435.
GTP => 7,8-Dihydroneopterin 3'-triphosphate. GTP + H2O <=> 7,8-Dihydroneopterin 3'-triphosphate + Formate (R00424, EC 3.5.4.16). Catalysed by GTP cyclohydrolase IA: folE (FY030_01740).
7,8-Dihydroneopterin 3'-triphosphate => 6-Pyruvoyltetrahydropterin. 7,8-Dihydroneopterin 3'-triphosphate <=> 6-Pyruvoyltetrahydropterin + Triphosphate (R04286, EC 4.2.3.12). Catalysed by 6-pyruvoyltetrahydropterin/6-carboxytetrahydropterin synthase: FY030_14015.
4-Methyl-5-(2-phosphooxyethyl)thiazole + 4-Amino-5-hydroxymethyl-2-methylpyrimidine diphosphate => Thiamin monophosphate. 4-Amino-5-hydroxymethyl-2-methylpyrimidine diphosphate + 4-Methyl-5-(2-phosphooxyethyl)thiazole <=> Diphosphate + Thiamin monophosphate (R03223, EC 2.5.1.3). Catalysed by thiamine-phosphate pyrophosphorylase: thiE.
NAD+ => NADP+. ATP + NAD+ <=> ADP + NADP+ (R00104, EC 2.7.1.23). Catalysed by NAD+ kinase: FY030_08895.
Dihydrofolate <=> Folate. Dihydrofolate + NAD+ <=> Folate + NADH + H+ (R02235, EC 1.5.1.3). Catalysed by dihydrofolate reductase: FY030_10600.
Folate => Tetrahydrofolate. Tetrahydrofolate + 2 NAD+ <=> Folate + 2 NADH + 2 H+ (R00937, EC 1.5.1.3). Catalysed by dihydrofolate reductase: FY030_10600.
Tetrahydrofolate <=> THF-L-glutamate. ATP + Tetrahydrofolate + L-Glutamate <=> ADP + Orthophosphate + THF-L-glutamate (R00942, EC 6.3.2.17). Catalysed by dihydrofolate synthase / folylpolyglutamate synthase: FY030_03800.
Folate => Tetrahydrofolate. Tetrahydrofolate + 2 NADP+ <=> Folate + 2 NADPH + 2 H+ (R00940, EC 1.5.1.3). Catalysed by dihydrofolate reductase: FY030_10600.
Dihydrofolate <=> Folate. Dihydrofolate + NADP+ <=> Folate + NADPH + H+ (R02236, EC 1.5.1.3). Catalysed by dihydrofolate reductase: FY030_10600.
4-Amino-5-hydroxymethyl-2-methylpyrimidine => 4-Amino-2-methyl-5-(phosphooxymethyl)pyrimidine. ATP + 4-Amino-5-hydroxymethyl-2-methylpyrimidine <=> ADP + 4-Amino-2-methyl-5-(phosphooxymethyl)pyrimidine (R03471, EC 2.7.1.49). Catalysed by hydroxymethylpyrimidine/phosphomethylpyrimidine kinase: thiD.
5-(2-Hydroxyethyl)-4-methylthiazole => 4-Methyl-5-(2-phosphooxyethyl)thiazole. ATP + 5-(2-Hydroxyethyl)-4-methylthiazole <=> ADP + 4-Methyl-5-(2-phosphooxyethyl)thiazole (R04448, EC 2.7.1.50). Catalysed by hydroxyethylthiazole kinase: thiM (FY030_06185).
Enzyme N6-(dihydrolipoyl)lysine <=> Enzyme N6-(lipoyl)lysine. Enzyme N6-(dihydrolipoyl)lysine + NAD+ <=> Enzyme N6-(lipoyl)lysine + NADH + H+ (R07618, EC 1.8.1.4). Catalysed by dihydrolipoyl dehydrogenase: lpdA (FY030_05385), lpdA (FY030_13690).
Pyridoxal <=> Pyridoxal phosphate. ATP + Pyridoxal <=> ADP + Pyridoxal phosphate (R00174, EC 2.7.1.35). Catalysed by pyridoxine kinase: FY030_14175.
L-Methionine => S-Adenosyl-L-methionine. Orthophosphate + Diphosphate + S-Adenosyl-L-methionine <=> ATP + L-Methionine + H2O (R00177, EC 2.5.1.6). Catalysed by S-adenosylmethionine synthetase: FY030_08710.
Nicotinamide => Nicotinate. Nicotinamide + H2O <=> Nicotinate + Ammonia (R01268, EC 3.5.1.19). Catalysed by nicotinamidase/pyrazinamidase: FY030_10110.
Nicotinate => Nicotinate D-ribonucleotide. Nicotinate D-ribonucleotide + Diphosphate + ADP + Orthophosphate <=> Nicotinate + 5-Phospho-alpha-D-ribose 1-diphosphate + ATP + H2O + H+ (R01724, EC 6.3.4.21). Catalysed by nicotinate phosphoribosyltransferase: FY030_10085.
Cob(I)alamin => Cobamide coenzyme. ATP + Cob(I)alamin <=> Triphosphate + Cobamide coenzyme (R01492, EC 2.5.1.17). Catalysed by cob(I)alamin adenosyltransferase: FY030_03060.
Pyridoxine <=> Pyridoxine phosphate. ATP + Pyridoxine <=> ADP + Pyridoxine phosphate (R01909, EC 2.7.1.35). Catalysed by pyridoxine kinase: FY030_14175.
3-(4-Hydroxyphenyl)pyruvate => Homogentisate. 3-(4-Hydroxyphenyl)pyruvate + Oxygen <=> Homogentisate + CO2 (R02521, EC 1.13.11.27). Catalysed by 4-hydroxyphenylpyruvate dioxygenase: hppD (FY030_10135).
L-Cysteine => [Enzyme]-S-sulfanylcysteine. [Enzyme]-cysteine + L-Cysteine <=> [Enzyme]-S-sulfanylcysteine + L-Alanine (R07460, EC 2.8.1.7). Catalysed by cysteine desulfurase: FY030_03185.
7,8-Dihydrobiopterin => Tetrahydrobiopterin. Tetrahydrobiopterin + NADP+ <=> 7,8-Dihydrobiopterin + NADPH + H+ (R11765, EC 1.5.1.3). Catalysed by dihydrofolate reductase: FY030_10600.
THF-polyglutamate <=> THF-polyglutamate. ATP + THF-polyglutamate(n) + L-Glutamate <=> ADP + Orthophosphate + THF-polyglutamate(n+1) (R04241, EC 6.3.2.17). Catalysed by dihydrofolate synthase / folylpolyglutamate synthase: FY030_03800.

Modules complete in this genome:
Adenine ribonucleotide biosynthesis, IMP => ADP,ATP (M00049)
Pyrimidine ribonucleotide biosynthesis, UMP => UDP/UTP,CDP/CTP (M00052)
C1-unit interconversion, prokaryotes (M00140)
Coenzyme A biosynthesis, pantothenate => CoA (M00120)
Cobalamin biosynthesis, cobyrinate a,c-diamide => cobalamin (M00122)
Lipoic acid biosynthesis, plants and bacteria, octanoyl-ACP => dihydrolipoyl-E2/H (M00881)
Heme biosynthesis, bacteria, glutamyl-tRNA => coproporphyrin III => heme (M00926)
Pyridoxal phosphate biosynthesis, R5P + glyceraldehyde-3P + glutamine => pyridoxal-P (M00916)
